364_or_mb1_mdr_rdr_dp_mb2_lib_bz_fix (JorgeAEP/JorgeEspejel_MasterThesis): Selenoamino acid metabolism
Organism: an organism or community that the file does not name
6 reactions and 3 genes.
The model file names no subsystems; reactions are grouped by the subsystem or pathway that their identifiers have in BiGG, VMH, KEGG or MetaCyc, so a group may be only a fragment of its pathway.

reaction | equation | compartment | EC | gene rule | PMID
Se-Adenosylselenohomocysteine hydrolase | H2O + Se-Adenosylselenohomocysteine => Adenosine + Selenohomocysteine | cytosol | 3.3.1.1 | POLKBP_00313 | -
Se-Adenosylselenohomocysteine hydrolase | H2O + Se-Adenosylselenohomocysteine <=> Adenosine + Selenohomocysteine | cytosol | 3.3.1.1 | - | -
Selenate adenylyltransferase | ATP + H+ + Selenate => Adenylylselenate + Diphosphate | cytosol | 2.7.7.4 | - | -
Adenylyl-selenate kinase | Adenylylselenate + ATP => 3'-Phosphoadenylylselenate + ADP + H+ | cytosol | 2.7.1.25 | - | -
O3-Acetyl-L-serine acetate-lyase (adding hydrogen sulfide), cytosol | O-Acetyl-L-serine + Selenide => Acetate + Selenocysteine | cytosol | 2.5.1.47 | - | -
Selenocysteine lyase (nadph) | NADPH + Selenocysteine => L-Alanine + NADP+ + Selenide | cytosol | - | POLKBP_00664 or POLKBP_00668 | -